Glutathione metabolism in Staphylococcus aureus M1063
Subsystem of AGORA2 Staphylococcus aureus M1063, a genome-scale metabolic model of Staphylococcus aureus M1063, version 2.01. It holds 6 reactions and 4 genes.

1. (5-Glutamyl)-peptide:amino-acid 5-glutamyltransferase, EC 2.3.2.2
   L-3-Cyanoalanine + L-glutamate + H+ <=> gamma-Glutamyl-beta-cyanoalanine + H2O  (cytosol)
   Genes: U5G_RS09445
   MetaNetX MNXR74185

2. (5-Glutamyl)-peptide:amino-acid 5-glutamyltransferase, EC 2.3.2.2
   L-3-Cyanoalanine + L-glutamate + 2 H+ => gamma-Glutamyl-3-aminopropiononitrile + CO2 + H2O  (cytosol)
   Genes: U5G_RS09445
   MetaNetX MNXR79647

3. Alanyl Aminopeptidase (Cys-Gly), EC 3.4.11.1, 3.4.11.2, 3.4.11.23, 3.4.13.-, 3.4.13.18
   L-cysteinylglycine + H2O => L-cysteine + Glycine  (cytosol)
   Genes: U5G_RS04315 or U5G_RS12935 or U5G_RS16410
   Rhea 28786; KEGG R00899; MetaNetX MNXR95828

4. Gamma-Glutamylcysteine Synthetase, EC 6.3.2.2
   ATP + L-cysteine + L-glutamate => ADP + gamma-L-Glutamyl-L-cysteine + H+ + phosphate  (cytosol)
   Rhea 13288; KEGG R00894; MetaNetX MNXR100074

5. Glutathione Synthetase, EC 6.3.2.3
   ATP + gamma-L-Glutamyl-L-cysteine + Glycine => ADP + Reduced glutathione + H+ + phosphate  (cytosol)
   Rhea 13560; KEGG R00497; MetaNetX MNXR100450

6. Gamma-glutamyltransferase, EC 2.3.2.2
   L-cysteinylglycine + L-glutamate => Reduced glutathione + H2O  (cytosol)
   Genes: U5G_RS09445
   MetaNetX MNXR31648